One subsystem of 2702.94 (emmamglass/bacterialvaginosis_interactions), a genome-scale metabolic model of Gardnerella vaginalis: 6 reactions and 7 genes.
The model file names no subsystems; reactions are grouped by the subsystem or pathway that their identifiers have in BiGG, VMH, KEGG or MetaCyc, so a group may be only a fragment of its pathway.
The model names genes by KEGG entries, such as hma:rrnAC2951. These are probably homologs, not this organism's own genes.

- Pyridoxol + NADP ⇌ Pyridoxal + NADPH + H+ in the cytosol. PYRIDOXINE-4-DEHYDROGENASE-RXN (EC 1.1.1.65), encoded by hma:rrnAC2951 or bsca:BBSC_0446 or lbr:LVIS_0099 or gma:AciX8_4547.
- ATP + Pyridoxal ⇌ Pyridoxal phosphate + ADP + H+ in the cytosol. Rxnbwi-11.D (EC 2.7.1.35), encoded by sij:SCIP_0919.
- 4-(Phosphonooxy)-threonine + H2O → 4-Hydroxy-L-threonine + Phosphate in the cytosol. O-Phospho-4-hydroxy-L-threonine phospho-lyase (adding water) (EC 4.2.3.1), encoded by btp:D805_1740.
- 4-(Phosphonooxy)-threonine + 2-Oxoglutarate ⇌ 2-Oxo-3-hydroxy-4-phosphobutanoate + L-Glutamate in the cytosol. O-Phospho-4-hydroxy-L-threonine:2-oxoglutarate aminotransferase (EC 2.6.1.52), encoded by bde:BDP_0522.
- ATP + Pyridoxol ⇌ Pyridoxine phosphate + ADP + H+ in the cytosol. 2.7.1.35 (Plastidal) (EC 2.7.1.-), encoded by sij:SCIP_0919.
- PM + ATP ⇌ Pyridoxamine phosphate + ADP + H+ in the cytosol. 2.7.1.35 (Plastidal), encoded by sij:SCIP_0919.

Subsystem: Vitamin B6 metabolism